A KEGG organism pathway
Organism: Xenorhabdus nematophila AN6/1 (Prokaryotes > Bacteria > Enterobacteria > Xenorhabdus)
The steps and any description are KEGG's general ones. This genome's genes are matched to them by orthology.

Reactions:
- UDP-glucose <=> UDP-glucuronate. UDP-glucose + H2O + 2 NAD+ <=> UDP-glucuronate + 2 NADH + 2 H+ (R00286, EC 1.1.1.22). Catalysed by UDPglucose 6-dehydrogenase: XNC2_2392.
- Xylitol <=> D-Xylulose. Xylitol + NAD+ <=> D-Xylulose + NADH + H+ (R01896, EC 1.1.1.14). Catalysed by L-iditol 2-dehydrogenase: XNC2_4131.
- D-Glucose 1-phosphate => UDP-glucose. UTP + D-Glucose 1-phosphate <=> Diphosphate + UDP-glucose (R00289, EC 2.7.7.9). Catalysed by UTP--glucose-1-phosphate uridylyltransferase: galU (XNC2_2393).
- D-Ribulose 5-phosphate <=> D-Xylulose 5-phosphate (R01529, EC 5.1.3.1). Catalysed by ribulose-phosphate 3-epimerase: rpe (XNC2_0058).
- D-Ribulose <=> D-Ribulose 5-phosphate. ATP + D-Ribulose <=> ADP + D-Ribulose 5-phosphate (R01526, EC 2.7.1.47). Catalysed by D-ribulokinase: XNC2_2211.
- D-Ribulose 1-phosphate <=> Glycerone phosphate + Glycolaldehyde (R12696, EC 4.1.2.17). Catalysed by L-fuculose-phosphate aldolase: XNC2_2198.

The pathway described above: Pentose and glucuronate interconversions - Xenorhabdus nematophila AN6/1
KEGG pathway xnm00040
Class: Metabolism > Carbohydrate metabolism
